One subsystem of Supplementary_file_1_iZM516 (AaroncrowAries/etiZM564), a genome-scale metabolic model of Zymomonas mobilis subsp. mobilis ZM4 = ATCC 31821: 6 reactions and 1 gene.
The model file names no subsystems; reactions are grouped by the subsystem or pathway that their identifiers have in BiGG, VMH, KEGG or MetaCyc, so a group may be only a fragment of its pathway.

1. hydroxycinnamoyl CoA anthocyanidin 3 5 diglucoside 5 O glucoside 6 O hydroxycinnamoyltransferase, EC 2.3.1.153
   4-Coumaroyl-CoA + Pelargonin => CoA + Pelargonidin 3-O-beta-D-glucoside 5-O-(6-coumaroyl-beta-D-glucoside)  (cytosol)
   Genes: glmU [ZMO1_ZMO0498]

2. hydroxycinnamoyl CoA anthocyanidin 3 5 diglucoside 5 O glucoside 6 O hydroxycinnamoyltransferase, EC 2.3.1.153
   4-Coumaroyl-CoA + Cyanin <=> CoA + Cyanidin 3-O-beta-D-glucoside 5-O-(6-coumaroyl-beta-D-glucoside)  (cytosol)
   Genes: glmU [ZMO1_ZMO0498]

3. hydroxycinnamoyl CoA anthocyanidin 3 5 diglucoside 5 O glucoside 6 O hydroxycinnamoyltransferase, EC 2.3.1.153
   4-Coumaroyl-CoA + Delphin <=> CoA + Delphinidin 3-O-beta-D-glucoside 5-O-(6-coumaroyl-beta-D-glucoside)  (cytosol)
   Genes: glmU [ZMO1_ZMO0498]

4. hydroxycinnamoyl CoA anthocyanidin 3 5 diglucoside 5 O glucoside 6 O hydroxycinnamoyltransferase, EC 2.3.1.153
   Caffeoyl-CoA + Pelargonin <=> CoA + Pelargonidin 3-glucoside 5-caffeoylglucoside  (cytosol)
   Genes: glmU [ZMO1_ZMO0498]

5. hydroxycinnamoyl CoA anthocyanidin 3 5 diglucoside 5 O glucoside 6 O hydroxycinnamoyltransferase, EC 2.3.1.153
   Caffeoyl-CoA + Cyanin => CoA + Cyanidin 3-glucoside 5-caffeoylglucoside  (cytosol)
   Genes: glmU [ZMO1_ZMO0498]

6. hydroxycinnamoyl CoA anthocyanidin 3 5 diglucoside 5 O glucoside 6 O hydroxycinnamoyltransferase, EC 2.3.1.153
   Caffeoyl-CoA + Delphin => CoA + Delphinidin 3-glucoside 5-caffoyl-glucoside  (cytosol)
   Genes: glmU [ZMO1_ZMO0498]

Subsystem: Anthocyanin biosynthesis